A KEGG organism pathway
Organism: Salmonella enterica subsp. arizonae (Prokaryotes > Bacteria > Enterobacteria > Salmonella)
Derived from the reference map by orthology, which does not show that the pathway is active here.

Reactions:
* Daidzin => Daidzein. Daidzin + H2O <=> Daidzein + beta-D-Glucose (R13051, EC 3.2.1.21). Catalysed by beta-glucosidase: SARI_00733.
* Genistin => Genistein. Genistin + H2O <=> Genistein + beta-D-Glucose (R13052, EC 3.2.1.21). Catalysed by beta-glucosidase: SARI_00733.
* Isoquercitrin => Quercetin. Isoquercitrin + H2O <=> Quercetin + beta-D-Glucose (R13065, EC 3.2.1.21). Catalysed by beta-glucosidase: SARI_00733.
* Naringenin 7-O-beta-D-glucoside => Naringenin. Naringenin 7-O-beta-D-glucoside + H2O <=> Naringenin + beta-D-Glucose (R13081, EC 3.2.1.21). Catalysed by beta-glucosidase: SARI_00733.

This pathway is Degradation of flavonoids - Salmonella enterica subsp. arizonae.
KEGG pathway ses00946
Class: Metabolism > Biosynthesis of other secondary metabolites
